Inorganic Ion Transport and Metabolism in Pseudomonas putida KT2440
Subsystem of KT2440-Final (SBRG/Pseudomonas_putida_GEMs), a genome-scale metabolic model of Pseudomonas putida KT2440. It holds 76 reactions and 97 genes.
The model file names no subsystems; reactions are grouped by the subsystem or pathway that their identifiers have in BiGG, VMH, KEGG or MetaCyc, so a group may be only a fragment of its pathway.

1. silver transport out via proton antiport (AGt3)
   Silver [cytosol] + H+ [extracellular space] → Silver [extracellular space] + H+ [cytosol]
   Genes: czcC [PP_5385] and cusB [PP_5386] and cusA [PP_5387] and cusF [PP_5388]

2. aerobactin reductase (ARBTNR1)
   2 Aerobactin + FADH2 → 2 Aerobactin minus Fe3 + FAD + 2 Fe2+ + 2 H+  (cytosol)

3. aerobactin secretion to periplasm (ARBTNtpp)
   Aerobactin minus Fe3 [cytosol] + H+ [periplasm] → Aerobactin minus Fe3 [periplasm] + H+ [cytosol]

4. iron Fe2 transport out via proton antiport periplasm (FE2t3pp)
   Fe2+ [cytosol] + H+ [periplasm] → Fe2+ [periplasm] + H+ [cytosol]
   Genes: fieF [PP_4774]

5. ferroxidase (FEROpp), EC 1.16.3.1
   4 Fe2+ + 4 H+ + O2 → 4 Iron (Fe3+) + 2 H2O  (periplasm)
   Genes: copA-II [PP_5380] or copA-I [PP_2205] or PP_1082

6. iron III transport via ABC system periplasm to cytoplasm (FE3abcpp), EC 3.6.3.30
   ATP [cytosol] + Iron (Fe3+) [periplasm] + H2O [cytosol] → ADP [cytosol] + Iron (Fe3+) [cytosol] + H+ [cytosol] + Phosphate [cytosol]
   Genes: (PP_4881 and PP_4882 and PP_1078) or (fbpA [PP_5196] and PP_5195 and PP_1078)

7. aerobactin reductase (ARBTNR2)
   2 Aerobactin + Reduced FMN → 2 Aerobactin minus Fe3 + 2 Fe2+ + FMN + 2 H+  (cytosol)

8. aerobactin Fe loading reaction spontaneous (ARBTNexs)
   Aerobactin minus Fe3 + Iron (Fe3+) → Aerobactin  (extracellular space)
   Genes: PP_s0001

9. calcium sodium antiporter 11 (CAt6pp)
   Calcium [cytosol] + Sodium [periplasm] ⇌ Calcium [periplasm] + Sodium [cytosol]
   Genes: PP_0928

10. chloride transport out via proton antiport 21 periplasm (CLt3_2pp)
   2 Chloride [periplasm] + H+ [cytosol] → 2 Chloride [cytosol] + H+ [periplasm]
   Genes: PP_3959

11. FMNH2 dependent monooxygenase (FDMO), EC 1.14.14.5
   Reduced FMN + Isethionic acid + O2 → FMN + Glycolaldehyde + H2O + H+ + Sulfite  (cytosol)
   Genes: ssuD [PP_0238] or PP_2765 or PP_3219

12. FMNH2 dependent monooxygenase methanesulfonate (FDMO2), EC 1.14.14.34, 1.14.14.5, 1.14.14.
   Reduced FMN + Methanesulfonate + O2 → Formaldehyde + FMN + H2O + H+ + Sulfite  (cytosol)
   Genes: ssuD [PP_0238]

13. FMNH2 dependent monooxygenase ethanesulfonate (FDMO3)
   Ethanesulfonate + Reduced FMN + O2 → Acetaldehyde + FMN + H2O + H+ + Sulfite  (cytosol)
   Genes: ssuD [PP_0238]

14. FMNH2 dependent monooxygenase butanesulfonate (FDMO4), EC 1.14.14.5
   Butanesulfonate + Reduced FMN + O2 → Butanal + FMN + H2O + H+ + Sulfite  (cytosol)
   Genes: ssuD [PP_0238]

15. FMNH2 dependent monooxygenase sulfoacetate (FDMO6)
   Reduced FMN + O2 + Sulfoacetate → FMN + Glyoxylate + H2O + H+ + Sulfite  (cytosol)
   Genes: ssuD [PP_0238]

16. iron transport from ferric dicitrate via ABC system periplasm (FE3DCITabcpp)
   ATP [cytosol] + Fe(III)dicitrate [periplasm] + H2O [cytosol] → ADP [cytosol] + 2 Citrate [cytosol] + Iron (Fe3+) [cytosol] + H+ [cytosol] + Phosphate [cytosol]
   Genes: ((PP_2593 or fatD [PP_2594]) and PP_2592 and fatB [PP_2591]) or (PP_2417 and PP_2416 and PP_2418)

17. ferrichrome transport via ABC system periplasm (FECRMabcpp), EC 3.6.3.34
   ATP [cytosol] + Ferrichrome [periplasm] + H2O [cytosol] → ADP [cytosol] + Ferrichrome [cytosol] + H+ [cytosol] + Phosphate [cytosol]
   Genes: (PP_2417 and PP_2416 and PP_2418) or ((PP_2593 or fatD [PP_2594]) and PP_2592 and fatB [PP_2591])

18. Ferrichrome reductase (FECRMR1)
   FADH2 + 2 Ferrichrome → FAD + 2 Fe2+ + 2 Ferrichrome minus Fe(III) + 2 H+  (cytosol)

19. ferrichrome minus Fe secretion to periplasm (FECRMUtpp)
   Ferrichrome minus Fe(III) [cytosol] + H+ [periplasm] → Ferrichrome minus Fe(III) [periplasm] + H+ [cytosol]

20. ferrichrome minus Fe secretion to extracellular (FECRMUtex)
   Ferrichrome minus Fe(III) [periplasm] + H+ [periplasm] → Ferrichrome minus Fe(III) [extracellular space] + H+ [cytosol]

21. ferrichrome Fe III loading reaction spontaneous (FECRMexs)
   Iron (Fe3+) + Ferrichrome minus Fe(III) → Ferrichrome  (extracellular space)
   Genes: PP_s0001

22. Ferrichrome reductase (FECRMR2)
   2 Ferrichrome + Reduced FMN → 2 Fe2+ + 2 Ferrichrome minus Fe(III) + FMN + 2 H+  (cytosol)

23. Fe enterobactin transport via ABC system periplasm (FEENTERabcpp), EC 3.6.3.34
   ATP [cytosol] + Fe-enterobactin [periplasm] + H2O [cytosol] → ADP [cytosol] + Fe-enterobactin [cytosol] + H+ [cytosol] + Phosphate [cytosol]

24. Fe enterobactin reduction Fe III unloading (FEENTERR1)
   FADH2 + 2 Fe-enterobactin → 2 Enterochelin + FAD + 2 Fe2+ + 2 H+  (cytosol)

25. Fe enterobactin reduction Fe III unloading (FEENTERR2)
   2 Fe-enterobactin + Reduced FMN → 2 Enterochelin + 2 Fe2+ + FMN + 2 H+  (cytosol)

26. enterochelin transport secretion periplasm (FEENTERtex)
   Enterochelin [periplasm] + H+ [periplasm] → Enterochelin [extracellular space] + H+ [cytosol]

27. enterobactin Fe III binding spontaneous (FEENTERexs)
   Enterochelin + Iron (Fe3+) → Fe-enterobactin  (extracellular space)
   Genes: PP_s0001

28. ferroxamine transport via ABC system periplasm (FEOXAMabcpp)
   ATP [cytosol] + Generic ferrioxamine-Fe-III [periplasm] + H2O [cytosol] → ADP [cytosol] + Generic ferrioxamine-Fe-III [cytosol] + H+ [cytosol] + Phosphate [cytosol]
   Genes: (PP_2417 and PP_2416 and PP_2418) or ((PP_2593 or fatD [PP_2594]) and PP_2592 and fatB [PP_2591])

29. ferroxamine reductase (FEOXAMR1)
   FADH2 + 2 Generic ferrioxamine-Fe-III → FAD + 2 Fe2+ + 2 Ferroxamine minus Fe(3) + 2 H+  (cytosol)

30. ferroxamine minus Fe3 secretion to periplasm (FEOXAMUtpp)
   Ferroxamine minus Fe(3) [cytosol] + H+ [periplasm] → Ferroxamine minus Fe(3) [periplasm] + H+ [cytosol]

31. ferroxamine minus Fe3 secretion to extracellular (FEOXAMUtex)
   Ferroxamine minus Fe(3) [periplasm] + H+ [periplasm] → Ferroxamine minus Fe(3) [extracellular space] + H+ [cytosol]

32. ferroxamine Fe3 loading reaction spontaneous (FEOXAMexs)
   Iron (Fe3+) + Ferroxamine minus Fe(3) → Generic ferrioxamine-Fe-III  (extracellular space)
   Genes: PP_s0001

33. ferroxamine reductase (FEOXAMR2)
   2 Generic ferrioxamine-Fe-III + Reduced FMN → 2 Fe2+ + 2 Ferroxamine minus Fe(3) + FMN + 2 H+  (cytosol)

34. Hydrogen sulfide oxidation (H2SO)
   Hydrogen sulfide + 2 O2 → 2 H+ + Sulfate  (cytosol)
   Genes: PP_s0001

35. mercury Hg2 transport out via proton antiport periplasm (HG2t3pp)
   H+ [periplasm] + Mercury charged 2 [cytosol] → H+ [cytosol] + Mercury charged 2 [periplasm]
   Genes: fieF [PP_4774]

36. magnesium 2 transport in via diffusion (MG2tpp)
   Magnesium [periplasm] → Magnesium [cytosol]
   Genes: mgtE [PP_4471] or PP_1843

37. Magnesium Mg2 ABC transporter ubtake periplasm (MG2uabcpp), EC 3.6.3.2
   ATP [cytosol] + H2O [cytosol] + Magnesium [periplasm] → ADP [cytosol] + H+ [cytosol] + Magnesium [cytosol] + Phosphate [cytosol]
   Genes: mgtA [PP_2645]

38. molybdate transport via ABC system periplasm (MOBDabcpp), EC 3.6.3.29
   ATP [cytosol] + H2O [cytosol] + Molybdate [periplasm] → ADP [cytosol] + H+ [cytosol] + Molybdate [cytosol] + Phosphate [cytosol]
   Genes: modA [PP_3828] and modB [PP_3829] and modC [PP_3830]

39. sodium proton antiporter HNA is 15 periplasm (NAt3_1p5pp)
   3 H+ [periplasm] + 2 Sodium [cytosol] → 3 H+ [cytosol] + 2 Sodium [periplasm]
   Genes: nhaB [PP_4031]

40. sodium proton antiporter HNA is 2 periplasm (NAt3_2pp)
   2 H+ [periplasm] + Sodium [cytosol] → 2 H+ [cytosol] + Sodium [periplasm]
   Genes: nhaA-I [PP_1132] or nhaA-II [PP_3958]

41. sodium transport out via proton antiport cytoplasm to periplasm (NAt3pp)
   H+ [periplasm] + Sodium [cytosol] → H+ [cytosol] + Sodium [periplasm]
   Genes: mrpAB [PP_2230] and mrpC [PP_2229] and mrpD [PP_2228] and mrpE [PP_2227] and mrpF [PP_2226] and mrpG [PP_2225]

42. ammonia reversible transport periplasm (NH4tpp)
   Ammonium [periplasm] ⇌ Ammonium [cytosol]
   Genes: amtB [PP_5233] or PP_2106

43. nitrite transport in via proton symport reversible periplasm (NO2t2rpp)
   H+ [periplasm] + Nitrite [periplasm] ⇌ H+ [cytosol] + Nitrite [cytosol]
   Genes: yfdC [PP_1156] or nasA [PP_2092]

44. NO transport diffusion (NOtpp)
   Nitric oxide [periplasm] ⇌ Nitric oxide [cytosol]

45. o2 transport via diffusion periplasm (O2tpp)
   O2 [periplasm] ⇌ O2 [cytosol]
   Genes: PP_s0001

46. phosphate reversible transport via symport periplasm (PIt2rpp)
   H+ [periplasm] + Phosphate [periplasm] ⇌ H+ [cytosol] + Phosphate [cytosol]
   Genes: pitB [PP_1373] or PP_4103

47. phosphate transport via ABC system uptake periplasm (PIuabcpp), EC 3.6.3.27
   ATP [cytosol] + H2O [cytosol] + Phosphate [periplasm] → ADP [cytosol] + H+ [cytosol] + 2 Phosphate [cytosol]
   Genes: (pstA [PP_2658] and pstB-I [PP_2659] and pstC [PP_2657] and pstS [PP_2656]) or (PP_5327 and pstB-II [PP_5326] and PP_5328 and PP_5329)

48. selenatenate transport via ABC system periplasm (SELabcpp)
   ATP [cytosol] + H2O [cytosol] + Selenate [periplasm] → ADP [cytosol] + H+ [cytosol] + Phosphate [cytosol] + Selenate [cytosol]
   Genes: (tauA [PP_0233] and tauB-II [PP_0232] and tauC [PP_0231]) or (ssuA [PP_0237] and ssuB [PP_0240] and ssuC [PP_0239]) or (cysA [PP_5168] and sbp-II [PP_5171] and cysU [PP_5170] and sbp-I [PP_4305]) or (cysA [PP_5168] and sbp-II [PP_5171] and cysU [PP_5170] and cysW [PP_5169])

49. SO2 transport via diffusion periplasm (SO2tpp)
   Sulfur dioxide [periplasm] ⇌ Sulfur dioxide [cytosol]
   Genes: PP_s0001

50. sulfate transport in via proton symport periplasm to cytoplasm (SO4t2pp)
   H+ [periplasm] + Sulfate [periplasm] → H+ [cytosol] + Sulfate [cytosol]
   Genes: PP_0718 or PP_1407

51. sulfate transport via ABC system periplasm (SULabcpp), EC 3.6.3.25
   ATP [cytosol] + H2O [cytosol] + Sulfate [periplasm] → ADP [cytosol] + H+ [cytosol] + Phosphate [cytosol] + Sulfate [cytosol]
   Genes: (cysA [PP_5168] and sbp-II [PP_5171] and cysU [PP_5170] and cysW [PP_5169]) or (cysA [PP_5168] and cysU [PP_5170] and cysW [PP_5169] and sbp-I [PP_4305])

52. thiosulfate transport via ABC system periplasm (TSULabcpp), EC 3.6.3.25
   ATP [cytosol] + H2O [cytosol] + Thiosulfate [periplasm] → ADP [cytosol] + H+ [cytosol] + Phosphate [cytosol] + Thiosulfate [cytosol]
   Genes: (cysA [PP_5168] and sbp-II [PP_5171] and cysU [PP_5170] and cysW [PP_5169]) or (cysA [PP_5168] and cysU [PP_5170] and cysW [PP_5169] and sbp-I [PP_4305])

53. tungstate transport via ABC system periplasm (TUNGSabcpp), EC 3.6.3.55
   ATP [cytosol] + H2O [cytosol] + Tungstate [periplasm] → ADP [cytosol] + H+ [cytosol] + Phosphate [cytosol] + Tungstate [cytosol]
   Genes: modA [PP_3828] and modB [PP_3829] and modC [PP_3830]

54. arsenate reductase (ASR), EC 1.20.4.1
   Arsenate + 2 Reduced glutathione → Arsenite + Oxidized glutathione + H2O  (cytosol)
   Genes: yfgD [PP_1645] or PP_1928 or PP_2716

55. Cadmium Cd2 ABC transporter periplasm (CD2abcpp), EC 3.6.3.3, 3.6.3.46
   ATP [cytosol] + Cadmium [cytosol] + H2O [cytosol] → ADP [cytosol] + Cadmium [periplasm] + H+ [cytosol] + Phosphate [cytosol]
   Genes: cadA-III [PP_5139]

56. cadmium 2 transport in via permease no H (CD2tpp)
   Cadmium [periplasm] → Cadmium [cytosol]

57. cadmium Cd2 transport out via proton antiport periplasm (CD2t3pp)
   Cadmium [cytosol] + H+ [periplasm] → Cadmium [periplasm] + H+ [cytosol]
   Genes: fieF [PP_4774]

58. cobalt Co2 transport out via proton antiport periplasm (COBALT2t3pp)
   Co2+ [cytosol] + H+ [periplasm] → Co2+ [periplasm] + H+ [cytosol]
   Genes: fieF [PP_4774]

59. cobalt transport in via permease no H (COBALT2tpp)
   Co2+ [periplasm] → Co2+ [cytosol]
   Genes: PP_2955 or PP_1843

60. Copper Cu2 ABC transporter periplasm (CU2abcpp), EC 3.6.3, 3.6.3.4
   ATP [cytosol] + Copper [cytosol] + H2O [cytosol] → ADP [cytosol] + Copper [periplasm] + H+ [cytosol] + Phosphate [cytosol]
   Genes: cadA-II [PP_0586]

61. copper transport in via permease no H (CU2tpp)
   Copper [periplasm] → Copper [cytosol]

62. Potassium ABC transporter periplasm (Kabcpp), EC 3.6.3.10, 3.6.3.12
   ATP [cytosol] + H2O [cytosol] + Potassium [periplasm] → ADP [cytosol] + H+ [cytosol] + Potassium [cytosol] + Phosphate [cytosol]
   Genes: kdpA [PP_4161] and kdpB [PP_4160] and kdpC [PP_4159]

63. potassium transport out via proton antiport periplasm (Kt3pp)
   H+ [periplasm] + Potassium [cytosol] → H+ [cytosol] + Potassium [periplasm]
   Genes: kefB-III [PP_5246] or cvrA [PP_5066] or (mrpAB [PP_2230] and mrpC [PP_2229] and mrpD [PP_2228] and mrpE [PP_2227] and mrpF [PP_2226] and mrpG [PP_2225]) or kefB-I [PP_0713] or kefB-II [PP_3311]

64. potassium transport in via proton symport periplasm (Kt2pp)
   H+ [periplasm] + Potassium [periplasm] → H+ [cytosol] + Potassium [cytosol]
   Genes: kup [PP_1200] or (trkA [PP_0065] and trkH-I [PP_3953]) or (trkA [PP_0065] and trkH-II [PP_4507])

65. manganese Mn2 transport out via proton antiport periplasm (MN2t3pp)
   H+ [periplasm] + Manganese [cytosol] → H+ [cytosol] + Manganese [periplasm]
   Genes: fieF [PP_4774]

66. manganese transport via ABC system periplasm (MNabc_1), EC 3.6.3.35
   ATP [cytosol] + H2O [cytosol] + Manganese [periplasm] → ADP [cytosol] + H+ [cytosol] + Manganese [cytosol] + Phosphate [cytosol]
   Genes: PP_3801 and PP_3802 and PP_3803

67. nickle Ni2 transport out via proton antiport periplasm (NI2t3pp)
   H+ [periplasm] + Nickel [cytosol] → H+ [cytosol] + Nickel [periplasm]
   Genes: fieF [PP_4774]

68. nickel 2 transport in via permease no H (NI2tpp)
   Nickel [periplasm] → Nickel [cytosol]
   Genes: PP_1843

69. Nickle (Ni+2) ABC transporter (periplasm) (NI2abcpp), EC 3.6.3.24
   ATP [cytosol] + H2O [cytosol] + Nickel [cytosol] → ADP [cytosol] + H+ [cytosol] + Nickel [periplasm] + Phosphate [cytosol]
   Genes: nikD [PP_3345] or nikE [PP_3346]

70. nickel transport via ABC system uptake periplasm (NI2uabcpp), EC 3.6.3.24
   ATP [cytosol] + H2O [cytosol] + Nickel [periplasm] → ADP [cytosol] + H+ [cytosol] + Nickel [cytosol] + Phosphate [cytosol]
   Genes: (nikA [PP_3342] and nikB [PP_3343] and nikC [PP_3344] and nikD [PP_3345] and nikE [PP_3346]) or mgtA [PP_2645]

71. selenate glutathione reductase (SELGTHR)
   4 Reduced glutathione + 2 H+ + Selenite → Selenodiglutathione + Oxidized glutathione + 3 H2O  (cytosol)

72. selenate glutathione reductase II (SELGTHR2)
   Selenodiglutathione + H+ + NADPH → Glutathiolselenolate + Reduced glutathione + NADP+  (cytosol)

73. selenate glutathione reductase III (SELGTHR3)
   Glutathiolselenolate + NADPH → Reduced glutathione + NADP+ + Selenide  (cytosol)

74. Zinc Zn2 ABC transporter efflux periplasm (ZN2abcpp), EC 3.6.3.5
   ATP [cytosol] + H2O [cytosol] + Zinc [cytosol] → ADP [cytosol] + H+ [cytosol] + Phosphate [cytosol] + Zinc [periplasm]
   Genes: cadA-I [PP_0041] or cadA-III [PP_5139]

75. zinc Zn2 transport via ABC system periplasm (ZNabcpp), EC 3.6.3.5
   ATP [cytosol] + H2O [cytosol] + Zinc [periplasm] → ADP [cytosol] + H+ [cytosol] + Phosphate [cytosol] + Zinc [cytosol]
   Genes: (PP_0120 and znuB [PP_0117] and znuC [PP_0118]) or (PP_3801 and PP_3802 and PP_3803)

76. zinc Zn2 transport out via proton antiport periplasm (ZN2t3pp)
   H+ [periplasm] + Zinc [cytosol] → H+ [cytosol] + Zinc [periplasm]
   Genes: fieF [PP_4774]